One carbon pool by folate in Methylomonas koyamae
Subsystem of mko_drift_model_from_modelseed (xinlia/BuildGEM), a genome-scale metabolic model of Methylomonas koyamae. It holds 6 reactions and 6 genes.
The model file names no subsystems; reactions are grouped by the subsystem or pathway that their identifiers have in BiGG, VMH, KEGG or MetaCyc, so a group may be only a fragment of its pathway.

- ATP + Formate + Tetrahydrofolate -> ADP + Phosphate + 10-Formyltetrahydrofolate in the cytosol. Formate:tetrahydrofolate ligase (ADP-forming) (EC 6.3.4.3), encoded by WP_221054488.1.
- NADP + Tetrahydrofolate <-> NADPH + H+ + Dihydrofolate in the cytosol. 5,6,7,8-Tetrahydrofolate:NADP+ oxidoreductase (EC 1.5.1.3), encoded by WP_245006422.1 or WP_221053741.1.
- NADP + Dihydrofolate <-> NADPH + H+ + Folate in the cytosol. Dihydrofolate:NADP+ oxidoreductase (EC 1.5.1.3), encoded by WP_245006422.1 or WP_221053741.1.
- NH3 + 5-10-Methenyltetrahydrofolate -> 2 H+ + 5-Formiminotetrahydrofolate in the cytosol. 5-Formiminotetrahydrofolate ammonia-lyase (cyclizing) (EC 4.3.1.4), encoded by WP_221054265.1.
- ATP + 5-Formyltetrahydrofolate -> ADP + Phosphate + 5-10-Methenyltetrahydrofolate in the cytosol. 5-Formyltetrahydrofolate cyclo-ligase (ADP-forming) (EC 6.3.3.2), encoded by WP_054758638.1.
- H2O + 5-10-Methenyltetrahydrofolate <-> H+ + 5-Formyltetrahydrofolate in the cytosol. S-Aminomethyldihydrolipoylprotein:(6S)-tetrahydrofolate aminomethyltransferase (ammonia-forming) (EC 2.1.2.10), encoded by WP_054759049.1.

Genes: WP_221054265.1, WP_054758638.1, WP_221054488.1, WP_054759049.1, WP_245006422.1, WP_221053741.1